Generated from BioCyc Pathway/Genome Database (bernardnguyen/RetSynth): acetan biosynthesis
Organism: an organism or community that the file does not name
5 reactions and 3 genes.

- beta-D-GlcA-(1->2)-alpha-D-Man-(1->3)-beta-D-Glc-(1->4)-alpha-D-Glc-1-diphospho-ditrans,octacis-undecaprenol + UDP-alpha-D-glucose → alpha-D-glucosyl-(1,2)-beta-D-glucuronate-(1,2)-alpha-D-mannosyl-(1,3)-beta-D-glucosyl-(1,4)-alpha-D-glucosyl-diphosphoundecaprenol + UDP + H+ in the CCO-CYTOSOL. beta-D-glucoronate-(1,2)-alpha-D-mannosyl-(1,3)-beta-D-glucosyl-(1,4)-alpha-D-glucosyl-diphosphoundecaprenol glucosyltransferase, encoded by G-12300.
- alpha-D-glucosyl-(1,2)-beta-D-glucuronate-(1,2)-alpha-D-mannosyl-(1,3)-beta-D-glucosyl-(1,4)-alpha-D-glucosyl-diphosphoundecaprenol + UDP-alpha-D-glucose → beta-D-glucosyl-(1,6)-alpha-D-glucosyl-(1,2)-beta-D-glucuronate-(1,2)-alpha-D-mannosyl-(1,3)-beta-D-glucosyl-(1,4)-alpha-D-glucosyl-diphosphoundecaprenol + UDP + H+ in the CCO-CYTOSOL. alpha-D-glucosyl-(1,2)-beta-D-glucoronate-(1,2)-alpha-D-mannosyl-(1,3)-beta-D-glucosyl-(1,4)-alpha-D-glucosyl-diphosphoundecaprenol glucosyltransferase, encoded by G-12301.
- beta-D-glucosyl-(1,6)-alpha-D-glucosyl-(1,2)-beta-D-glucuronate-(1,2)-alpha-D-mannosyl-(1,3)-beta-D-glucosyl-(1,4)-alpha-D-glucosyl-diphosphoundecaprenol + dTDP-beta-L-rhamnose → beta-L-rhamnosyl-(1,6)-beta-D-glucosyl-(1,6)-alpha-D-glucosyl-(1,2)-beta-D-glucuronate-(1,2)-alpha-D-mannosyl-(1,3)-beta-D-glucosyl-(1,4)-alpha-D-glucosyl-diphosphoundecaprenol + dTDP + H+ in the CCO-CYTOSOL. beta-D-glucosyl-(1,6)-alpha-D-glucosyl-(1,2)-beta-D-glucoronate-(1,2)-alpha-D-mannosyl-(1,3)-beta-D-glucosyl-(1,4)-alpha-D-glucosyl-diphosphoundecaprenol rhamnosyltransferase, encoded by G-12302.
- beta-L-rhamnosyl-(1,6)-beta-D-glucosyl-(1,6)-alpha-D-glucosyl-(1,2)-beta-D-glucuronate-(1,2)-alpha-D-mannosyl-(1,3)-beta-D-glucosyl-(1,4)-alpha-D-glucosyl-diphosphoundecaprenol + acetyl-CoA → beta-L-rhamnosyl-(1,6)-beta-D-glucosyl-(1,6)-alpha-D-glucosyl-(1,2)-beta-D-glucuronate-(1,2)-N-acetyl-alpha-D-mannosyl-(1,3)-beta-D-glucosyl-(1,4)-alpha-D-glucosyl-diphosphoundecaprenol + CoA in the CCO-CYTOSOL. beta-L-rhamnosyl-(1,6)-beta-D-glucosyl-(1,6)-alpha-D-glucosyl-(1,2)-beta-D-glucoronate-(1,2)-alpha-D-mannosyl-(1,3)-beta-D-glucosyl-(1,4)-alpha-D-glucosyl-diphosphoundecaprenol mannosyl:acertyl transferase, no gene assigned.
- beta-L-rhamnosyl-(1,6)-beta-D-glucosyl-(1,6)-alpha-D-glucosyl-(1,2)-beta-D-glucuronate-(1,2)-N-acetyl-alpha-D-mannosyl-(1,3)-beta-D-glucosyl-(1,4)-alpha-D-glucosyl-diphosphoundecaprenol + acetyl-CoA → beta-L-rhamnosyl-(1,6)-beta-D-glucosyl-(1,6)-alpha-D-glucosyl-(1,2)-beta-D-glucuronate-(1,2)-N-acetyl-alpha-D-mannosyl-(1,3)-beta-D-glucosyl-(1,4)-N-acetyl-alpha-D-glucosyl-diphosphoundecaprenol + CoA in the CCO-CYTOSOL. RXN-11809, no gene assigned.